KBase model GCF_000092565.1: Folate biosynthesis
Organism: Leptospira interrogans serovar Lai str. 56601
13 reactions and 7 genes.
The model file names no subsystems; reactions are grouped by the subsystem or pathway that their identifiers have in BiGG, VMH, KEGG or MetaCyc, so a group may be only a fragment of its pathway.

reaction | equation | compartment | EC | gene rule | PMID
chorismate:L-glutamine aminotransferase | L-Glutamine + Chorismate ⇌ L-Glutamate + ADC | cytosol | 2.6.1.85 | LA_3629 or LA_3629 or LA_0110 | -
7,8-dihydropteroate:L-glutamate ligase (ADP-forming) | ATP + L-Glutamate + Dihydropteroate → ADP + Phosphate + H+ + Dihydrofolate | cytosol | 6.3.2.12, 6.3.2.17 | LA_0637 | -
Tetrahydrofolate:L-glutamate gamma-ligase (ADP-forming) | ATP + L-Glutamate + Tetrahydrofolate → ADP + Phosphate + H+ + THF-L-glutamate | cytosol | 6.3.2.17 | LA_0637 | -
4-amino-4-deoxychorismate pyruvate-lyase | ADC → Pyruvate + H+ + ABEE | cytosol | 4.1.3.38 | LA_0110 | -
2-amino-4-hydroxy-6-hydroxymethyl-7,8-dihydropteridine-diphosphate:4-aminobenzoate 2-amino-4-hydroxydihydropteridine-6-methenyltransferase | ABEE + 2-Amino-4-hydroxy-6-hydroxymethyl-7-8-dihydropteridinediphosphate → PPi + H+ + Dihydropteroate | cytosol | 2.5.1.15 | LA_0057 | -
2-amino-4-hydroxy-6-hydroxymethyl-7,8-dihydropteridine:4-aminobenzoate 2-amino-4-hydroxydihydropteridine-6-methenyltransferase | ABEE + 6-hydroxymethyl dihydropterin ⇌ H2O + Dihydropteroate | cytosol | 2.5.1.15 | LA_0057 | -
GTP 8,9-hydrolase | H2O + GTP → Formamidopyrimidine nucleoside triphosphate | cytosol | 3.5.4.16 | LA_4255 | -
formamidopyrimidine nucleoside triphosphate amidohydrolase | H2O + Formamidopyrimidine nucleoside triphosphate ⇌ Formate + H+ + 2,5-Diaminopyrimidine nucleoside triphosphate | cytosol | 3.5.4.16 | LA_4255 | -
2,5-Diaminopyrimidine nucleoside triphosphate mutase | 2,5-Diaminopyrimidine nucleoside triphosphate ⇌ 2,5-Diamino-6-(5'-triphosphoryl-3',4'-trihydroxy-2'-oxopentyl)- amino-4-oxopyrimidine | cytosol | 3.5.4.16 | LA_4255 | -
2-Amino-4-hydroxy-6-(erythro-1,2,3-trihydroxypropyl) dihydropteridine triphosphate hydrolase | 2,5-Diamino-6-(5'-triphosphoryl-3',4'-trihydroxy-2'-oxopentyl)- amino-4-oxopyrimidine → H2O + 7,8-Dihydroneopterin 3'-triphosphate | cytosol | 3.5.4.16 | LA_4255 | -
2-Amino-4-hydroxy-6-(erythro-1,2,3-trihydroxypropyl) dihydropteridine triphosphate phosphohydrolase (alkaline optimum) | 3 H2O + 7,8-Dihydroneopterin 3'-triphosphate → 3 Phosphate + 3 H+ + Dihydroneopterin | cytosol | 3.1.3.1 | LA_4246 | -
2-amino-4-hydroxy-6-(D-erythro-1,2,3-trihydroxypropyl)-7,8-dihydropteridine glycolaldehyde-lyase | Dihydroneopterin → Glycolaldehyde + 6-hydroxymethyl dihydropterin | cytosol | 4.1.2.25 | - | -
ATP:2-amino-4-hydroxy-6-hydroxymethyl-7,8-dihydropteridine 6'-pyrophosphotransferase | ATP + 6-hydroxymethyl dihydropterin ⇌ AMP + H+ + 2-Amino-4-hydroxy-6-hydroxymethyl-7-8-dihydropteridinediphosphate | cytosol | 2.7.6.3 | LA_3959 | -

Genes: LA_0057, LA_4255, LA_3959, LA_4246, LA_0110, LA_3629, LA_0637